One subsystem of SRR9221957.asm1 (Gibbons-Lab/2021_microbiome_course_data), a genome-scale metabolic model of an organism or community that the file does not name: 179 reactions and 160 genes (part 2 of 2).
The model file names no subsystems; reactions are grouped by the subsystem or pathway that their identifiers have in BiGG, VMH, KEGG or MetaCyc, so a group may be only a fragment of its pathway.

94. L leucine reversible transport via proton symport
   H+ [extracellular space] + L-Leucine [extracellular space] -> H+ [cytosol] + L-Leucine [cytosol]
   Genes: k79_24_49

95. Laminoribiose transport via ABC-transporter
   ATP [cytosol] + H2O [cytosol] + Laminaribiose [extracellular space] -> ADP [cytosol] + H+ [cytosol] + Laminaribiose [cytosol] + Phosphate [cytosol]
   Genes: k79_28_1 and k79_28_2

96. MALTHPabc
   ATP [cytosol] + H2O [cytosol] + Maltoheptaose [extracellular space] -> ADP [cytosol] + H+ [cytosol] + Maltoheptaose [cytosol] + Phosphate [cytosol]
   Genes: k79_156_34 and k79_35_3

97. Maltohexaose transport via ABC system
   ATP [cytosol] + H2O [cytosol] + Maltohexaose [extracellular space] -> ADP [cytosol] + H+ [cytosol] + Maltohexaose [cytosol] + Phosphate [cytosol]
   Genes: k79_28_1 and k79_28_2 and k79_35_3

98. Maltotriose transport via ABC system, EC 3.6.3
   ATP [cytosol] + H2O [cytosol] + Maltotriose [extracellular space] -> ADP [cytosol] + H+ [cytosol] + Maltotriose [cytosol] + Phosphate [cytosol]
   Genes: k79_28_2 or (k79_28_1 and k79_28_2) or (k79_28_1 and k79_28_2 and k79_35_3)

99. Maltose transport via ABC system, EC 3.6.3.19
   ATP [cytosol] + H2O [cytosol] + Maltose [extracellular space] -> ADP [cytosol] + H+ [cytosol] + Maltose [cytosol] + Phosphate [cytosol]
   Genes: k79_28_2 or k79_35_3 or (k79_156_33 and k79_156_34) or (k79_156_33 and k79_56_42) or (k79_156_34 and k79_35_3) or (k79_28_1 and k79_28_2) or (k79_156_32 and k79_156_33 and k79_156_34 and k79_35_3)

100. Maltose transport via PEP:Pyr PTS
   Maltose [extracellular space] + Phosphoenolpyruvate [cytosol] -> Maltose 6'-phosphate [cytosol] + Pyruvate [cytosol]
   Genes: (k79_130_19 and k79_130_20) or (k79_130_21 and k79_130_22) or (k79_130_19 and k79_130_21 and k79_130_22 and k79_133_74)

101. Malate HNa lactate antiporter
   2 H+ [extracellular space] + L-Lactate [cytosol] + L-Malate [extracellular space] + Sodium [cytosol] -> 2 H+ [cytosol] + L-Lactate [extracellular space] + L-Malate [cytosol] + Sodium [extracellular space]
   Genes: k79_153_16

102. L malate reversible transport via proton symport
   H+ [extracellular space] + L-Malate [extracellular space] -> H+ [cytosol] + L-Malate [cytosol]
   Genes: k79_112_33

103. Mannobiose transport via ABC transporter
   ATP [cytosol] + H2O [cytosol] + Mannobiose (beta-1,4) [extracellular space] -> ADP [cytosol] + H+ [cytosol] + Mannobiose (beta-1,4) [cytosol] + Phosphate [cytosol]
   Genes: k79_59_19

104. Mannotriose transport via ABC transporter
   ATP [cytosol] + H2O [cytosol] + Mannotriose (beta-1,4) [extracellular space] -> ADP [cytosol] + H+ [cytosol] + Mannotriose (beta-1,4) [cytosol] + Phosphate [cytosol]
   Genes: k79_59_19

105. D-mannose transport via PEP:Pyr PTS
   D-Mannose [extracellular space] + Phosphoenolpyruvate [cytosol] -> D-Mannose 6-phosphate [cytosol] + Pyruvate [cytosol]
   Genes: k79_88_16 or (k79_130_21 and k79_130_22) or (k79_153_67 and k79_153_69) or (k79_153_68 and k79_153_69) or (k79_153_68 and k79_55_6) or (k79_130_21 and k79_130_22 and k79_153_68) or (k79_130_21 and k79_130_22 and k79_153_69) or (k79_130_21 and k79_130_22 and k79_162_30) or (k79_153_67 and k79_153_68 and k79_153_69) or (k79_130_19 and k79_130_21 and k79_130_22 and k79_162_30)

106. Melibiose transport via ABC system (import)
   ATP [cytosol] + H2O [cytosol] + Melibiose [extracellular space] -> ADP [cytosol] + H+ [cytosol] + Melibiose [cytosol] + Phosphate [cytosol]
   Genes: k79_28_1 and k79_28_2

107. L-Methionine S-oxide transport via ABC system
   ATP [cytosol] + H2O [cytosol] + L-Methionine Sulfoxide [extracellular space] -> ADP [cytosol] + H+ [cytosol] + L-Methionine Sulfoxide [cytosol] + Phosphate [cytosol]
   Genes: (k79_102_20 and k79_68_43) or (k79_68_42 and k79_68_43)

108. L-Methionine R-oxide transport via ABC system
   ATP [cytosol] + H2O [cytosol] + L-methionine-R-sulfoxide [extracellular space] -> ADP [cytosol] + H+ [cytosol] + L-methionine-R-sulfoxide [cytosol] + Phosphate [cytosol]
   Genes: (k79_102_20 and k79_68_43) or (k79_68_42 and k79_68_43)

109. L methionine R oxide transport via ABC system
   ATP [cytosol] + H2O [cytosol] + L methionine R oxide [extracellular space] -> ADP [cytosol] + H+ [cytosol] + L methionine R oxide [cytosol] + Phosphate [cytosol]
   Genes: (k79_150_10 and k79_150_11 and k79_43_9) or (k79_68_42 and k79_68_43 and k79_68_44)

110. L methionine S oxide transport via ABC system
   ATP [cytosol] + H2O [cytosol] + L Methionine S oxide [extracellular space] -> ADP [cytosol] + H+ [cytosol] + L Methionine S oxide [cytosol] + Phosphate [cytosol]
   Genes: (k79_150_10 and k79_150_11 and k79_43_9) or (k79_68_42 and k79_68_43 and k79_68_44)

111. L-methionine transport via ABC system
   ATP [cytosol] + H2O [cytosol] + L-Methionine [extracellular space] -> ADP [cytosol] + H+ [cytosol] + L-Methionine [cytosol] + Phosphate [cytosol]
   Genes: k79_102_21 or k79_129_3 or k79_150_10 or k79_35_6 or k79_43_9 or (k79_102_20 and k79_102_21) or (k79_102_21 and k79_68_42) or (k79_102_22 and k79_68_43) or (k79_102_20 and k79_102_21 and k79_102_22) or (k79_102_20 and k79_102_22 and k79_68_43) or (k79_102_21 and k79_102_22 and k79_68_42) or (k79_102_22 and k79_68_42 and k79_68_43) or (k79_150_10 and k79_150_11 and k79_43_9) or (k79_68_42 and k79_68_43 and k79_68_44)

112. Mannitol transport via PEP:Pyr PTS
   D-Mannitol [extracellular space] + Phosphoenolpyruvate [cytosol] -> D-Mannitol 1-phosphate [cytosol] + Pyruvate [cytosol]
   Genes: k79_130_21 and k79_130_22

113. Manganese transport via ABC system, EC 3.6.3.35
   ATP [cytosol] + H2O [cytosol] + Manganese [extracellular space] -> ADP [cytosol] + H+ [cytosol] + Manganese [cytosol] + Phosphate [cytosol]
   Genes: k79_119_8 or k79_56_11 or (k79_63_55 and k79_70_14) or (k79_70_11 and k79_70_14) or (k79_70_14 and k79_70_15)

114. Molybdate transport via ABC system, EC 3.6.3.29
   ATP [cytosol] + H2O [cytosol] + Molybdate [extracellular space] -> ADP [cytosol] + H+ [cytosol] + Molybdate [cytosol] + Phosphate [cytosol]
   Genes: k79_113_11 or k79_133_46 or k79_133_47 or k79_136_9 or k79_153_5 or (k79_113_11 and k79_133_46) or (k79_133_46 and k79_133_47) or (k79_133_46 and k79_136_9) or (k79_133_47 and k79_136_9) or (k79_113_11 and k79_133_46 and k79_133_47) or (k79_133_46 and k79_133_47 and k79_136_9)

115. Methanesulfonate transport via ABC system
   ATP [cytosol] + H2O [cytosol] + Methanesulfonate [extracellular space] -> ADP [cytosol] + H+ [cytosol] + Methanesulfonate [cytosol] + Phosphate [cytosol]
   Genes: k79_57_13

116. NADH: quinone oxidoreductas, NQR-type
   4 H+ [cytosol] + Sodium [cytosol] + NADH [cytosol] + Ubiquinone-8 [cytosol] -> 3 H+ [periplasm] + Sodium [periplasm] + NAD+ [cytosol] + Ubiquinol-8 [cytosol]
   Genes: k79_112_4 and k79_112_6

117. Potassium/sodium symport system (periplasm)
   Potassium [periplasm] + Sodium [periplasm] -> Potassium [cytosol] + Sodium [cytosol]
   Genes: k79_91_16

118. Potassium transport via uniport (facilitated diffusion)
   Potassium [extracellular space] <-> Potassium [cytosol]
   Genes: k79_136_18 or k79_153_42 or k79_61_3

119. Ammonium transport out via K+ antiport
   Potassium [cytosol] + Ammonium [extracellular space] -> Potassium [extracellular space] + Ammonium [cytosol]
   Genes: k79_66_26

120. Sodium proton antiporter (H:NA is 2)
   2 H+ [extracellular space] + Sodium [cytosol] -> 2 H+ [cytosol] + Sodium [extracellular space]
   Genes: k79_25_2 or (k79_153_16 and k79_25_2)

121. Ammonia ireversible transport (periplasm)
   H+ [periplasm] + Ammonium [periplasm] -> H+ [cytosol] + Ammonium [cytosol]
   Genes: k79_66_26

122. Nickel transport via ABC system, EC 3.6.3.24
   ATP [cytosol] + H2O [cytosol] + Nickel [extracellular space] -> ADP [cytosol] + H+ [cytosol] + Nickel [cytosol] + Phosphate [cytosol]
   Genes: k79_102_22 or k79_59_19 or (k79_34_12 and k79_59_17) or (k79_59_21 and k79_63_41)

123. OXAt_1
   Oxalate [extracellular space] <-> Oxalate [cytosol]

124. Phosphate transport via ABC system, EC 3.6.3.27
   ATP [cytosol] + H2O [cytosol] + Phosphate [extracellular space] -> ADP [cytosol] + H+ [cytosol] + 2 Phosphate [cytosol]
   Genes: k79_20_10 or k79_20_11 or k79_20_12 or k79_20_13 or (k79_20_10 and k79_20_11) or (k79_20_10 and k79_20_11 and k79_20_12) or (k79_20_10 and k79_20_11 and k79_20_12 and k79_20_13)

125. Phosphate transport in/out via three Na+ symporter
   3 Sodium [extracellular space] + Phosphate [extracellular space] -> 3 Sodium [cytosol] + Phosphate [cytosol]
   Genes: k79_21_30

126. Propanoyl phosphate transport (transport mechanism unknown - evidence from biolog data)
   Propanoyl phosphate [extracellular space] <-> Propanoyl phosphate [cytosol]

127. Diphosphate transport in via ABC system
   ATP [cytosol] + H2O [cytosol] + Diphosphate [extracellular space] -> ADP [cytosol] + H+ [cytosol] + Phosphate [cytosol] + Diphosphate [cytosol]
   Genes: k79_20_10 and k79_20_11 and k79_20_12 and k79_20_13

128. Tripeptide Opp3 transport
   ATP [cytosol] + H2O [cytosol] + Proline-histidine-glutamine tripeptide [extracellular space] -> ADP [cytosol] + H+ [cytosol] + Phosphate [cytosol] + Proline-histidine-glutamine tripeptide [cytosol]
   Genes: k79_34_11 and k79_34_8 and k79_34_9 and k79_63_41 and k79_63_43

129. L-proline transport via ABC system
   ATP [cytosol] + H2O [cytosol] + L-Proline [extracellular space] -> ADP [cytosol] + H+ [cytosol] + Phosphate [cytosol] + L-Proline [cytosol]
   Genes: k79_122_9 or k79_129_3 or k79_150_10 or k79_35_6 or k79_43_9 or k79_56_38 or k79_68_44 or (k79_102_21 and k79_70_14)

130. Putrescine transport via ABC system, EC 3.6.3.31
   ATP [cytosol] + H2O [cytosol] + Putrescine [extracellular space] -> ADP [cytosol] + H+ [cytosol] + Phosphate [cytosol] + Putrescine [cytosol]
   Genes: k79_30_31 or k79_99_11 or (k79_99_10 and k79_99_11) or (k79_99_10 and k79_99_11 and k79_99_8 and k79_99_9)

131. Riboflavin transport in via proton symport
   H+ [extracellular space] + Riboflavin C17H20N4O6 [extracellular space] -> H+ [cytosol] + Riboflavin C17H20N4O6 [cytosol]
   Genes: k79_63_58 and k79_63_59 and k79_63_60

132. L-Rhamnose transport (transport mechanism unknown - evidence from biolog data)
   L-Rhamnose [extracellular space] <-> L-Rhamnose [cytosol]

133. L-rhamnose transport (ATP-dependent)
   ATP [cytosol] + H2O [cytosol] + L-Rhamnose [extracellular space] -> ADP [cytosol] + H+ [cytosol] + Phosphate [cytosol] + L-Rhamnose [cytosol]
   Genes: k79_59_17 and k79_59_18 and k79_63_41

134. Salicin transport via PEP:Pyr PTS
   Phosphoenolpyruvate [cytosol] + Salicin [extracellular space] -> Pyruvate [cytosol] + Salicin 6-phosphate [cytosol]
   Genes: (k79_130_20 and k79_130_22) or (k79_130_21 and k79_130_22) or (k79_130_21 and k79_130_22 and k79_30_20)

135. Tripeptide transport
   ATP [cytosol] + H2O [cytosol] + Serine-glutamine-glycine tripeptide [extracellular space] -> ADP [cytosol] + H+ [cytosol] + Phosphate [cytosol] + Serine-glutamine-glycine tripeptide [cytosol]
   Genes: k79_34_11 and k79_34_8 and k79_34_9 and k79_63_41 and k79_63_43

136. L-serine transport via ABC system (periplasm)
   ATP [cytosol] + H2O [cytosol] + L-Serine [periplasm] -> ADP [cytosol] + H+ [cytosol] + Phosphate [cytosol] + L-Serine [cytosol]
   Genes: k79_68_31

137. Siderophore Mediated Iron Acquisition: Staphyloferrin A transport via ABC
   ATP [cytosol] + H2O [cytosol] + Iron bound extracellular staphyloferrin B [extracellular space] -> ADP [cytosol] + Fe2+ [cytosol] + H+ [cytosol] + Phosphate [cytosol] + Staphyloferrin B [cytosol]
   Genes: k79_160_5 and k79_160_7 and k79_160_8

138. STFRNBt
   Staphyloferrin B [cytosol] -> Staphyloferrin B [extracellular space]

139. Siderophore Mediated Iron Acquisition: Staphyloferrin B transport via ABC
   ATP [cytosol] + H2O [cytosol] + Iron bound extracellular staphyloferrin A [extracellular space] -> ADP [cytosol] + Fe2+ [cytosol] + H+ [cytosol] + Phosphate [cytosol] + Staphyloferrin A [cytosol]
   Genes: k79_160_6 and k79_160_7 and k79_160_8

140. Siderophore Mediated Iron Acquisition: Staphyloferrin A export
   ATP [cytosol] + H2O [cytosol] + Staphyloferrin A [cytosol] -> ADP [cytosol] + H+ [cytosol] + Phosphate [cytosol] + Staphyloferrin A [extracellular space]
   Genes: k79_160_5 and k79_160_7 and k79_160_8

141. Sulfate transport in via proton symport
   H+ [extracellular space] + Sulfate [extracellular space] -> H+ [cytosol] + Sulfate [cytosol]
   Genes: k79_68_33

142. Spermidine transport via ABC system, EC 3.6.3.31
   ATP [cytosol] + H2O [cytosol] + Spermidine [extracellular space] -> ADP [cytosol] + H+ [cytosol] + Phosphate [cytosol] + Spermidine [cytosol]
   Genes: k79_99_11 or k79_99_9 or (k79_99_10 and k79_99_11) or (k79_99_10 and k79_99_11 and k79_99_8 and k79_99_9)

143. Sucrose ABC transporter (periplasm)
   ATP [cytosol] + H2O [cytosol] + Sucrose [periplasm] -> ADP [cytosol] + H+ [cytosol] + Phosphate [cytosol] + Sucrose [cytosol]
   Genes: k79_116_20 and k79_35_3 and k79_88_33

144. Sucrose transport via PEP:Pyr PTS
   Phosphoenolpyruvate [cytosol] + Sucrose [extracellular space] -> Pyruvate [cytosol] + Sucrose 6-phosphate [cytosol]
   Genes: k79_156_23 or (k79_130_21 and k79_130_22) or (k79_102_5 and k79_130_21 and k79_130_22) or (k79_130_21 and k79_130_22 and k79_156_23) or (k79_130_21 and k79_130_22 and k79_30_20)

145. Sulfate transport via ABC system, EC 3.6.3.25
   ATP [cytosol] + H2O [cytosol] + Sulfate [extracellular space] -> ADP [cytosol] + H+ [cytosol] + Phosphate [cytosol] + Sulfate [cytosol]
   Genes: k79_133_46 or k79_133_47 or k79_136_9 or k79_24_16 or k79_56_38 or k79_57_13 or (k79_116_21 and k79_84_24) or (k79_133_46 and k79_133_47) or (k79_133_46 and k79_136_9) or (k79_133_47 and k79_136_9) or (k79_133_46 and k79_133_47 and k79_136_9)

146. Sulfur diffusion
   Sulfur [extracellular space] <-> Sulfur [cytosol]
   Genes: none (spontaneous)

147. Tartrate/succinate antiporter
   Succinate [cytosol] + L-tartrate [extracellular space] <-> Succinate [extracellular space] + L-tartrate [cytosol]

148. Taurine transport via ABC system, EC 3.6.3.36
   ATP [cytosol] + H2O [cytosol] + Taurine [extracellular space] -> ADP [cytosol] + H+ [cytosol] + Phosphate [cytosol] + Taurine [cytosol]
   Genes: k79_56_38 or k79_57_13 or k79_90_19 or k79_90_20 or (k79_56_38 and k79_90_20)

149. Thymidine transport in via proton symport
   H+ [extracellular space] + Thymidine [extracellular space] -> H+ [cytosol] + Thymidine [cytosol]
   Genes: k79_24_21

150. Thiamine transport via ABC system
   ATP [cytosol] + H2O [cytosol] + Thiamin [extracellular space] -> ADP [cytosol] + H+ [cytosol] + Phosphate [cytosol] + Thiamin [cytosol]
   Genes: k79_99_2 or (k79_99_1 and k79_99_2)

151. Trehalose  transport via ABC system
   ATP [cytosol] + H2O [cytosol] + Trehalose [extracellular space] -> ADP [cytosol] + H+ [cytosol] + Phosphate [cytosol] + Trehalose [cytosol]
   Genes: k79_28_2 or (k79_156_34 and k79_35_3)

152. Trehalose transport via PEP:Pyr PTS, EC 2.7.1.69
   Phosphoenolpyruvate [cytosol] + Trehalose [extracellular space] -> Pyruvate [cytosol] + Alpha,alpha'-Trehalose 6-phosphate [cytosol]
   Genes: (k79_130_19 and k79_24_57) or (k79_130_21 and k79_130_22 and k79_156_23) or (k79_130_21 and k79_130_22 and k79_160_21)

153. Thiosulfate transport via ABC system, EC 3.6.3.25
   ATP [cytosol] + H2O [cytosol] + Thiosulfate [extracellular space] -> ADP [cytosol] + H+ [cytosol] + Phosphate [cytosol] + Thiosulfate [cytosol]
   Genes: k79_133_46 or k79_133_47 or k79_136_9 or k79_56_38 or (k79_133_46 and k79_133_47) or (k79_133_46 and k79_136_9) or (k79_133_47 and k79_136_9) or (k79_133_46 and k79_133_47 and k79_136_9)

154. Urate permease
   H+ [extracellular space] + Urate [extracellular space] -> H+ [cytosol] + Urate [cytosol]
   Genes: k79_122_54

155. Uracil transport in via proton symport
   H+ [extracellular space] + Uracil [extracellular space] -> H+ [cytosol] + Uracil [cytosol]
   Genes: k79_122_54 or k79_57_47

156. L-valine transport via ABC system
   ATP [cytosol] + H2O [cytosol] + L-Valine [extracellular space] -> ADP [cytosol] + H+ [cytosol] + Phosphate [cytosol] + L-Valine [cytosol]
   Genes: k79_129_3 or k79_150_10 or k79_35_6 or k79_43_9 or (k79_102_33 and k79_90_26)

157. L valine reversible transport via proton symport
   H+ [extracellular space] + L-Valine [extracellular space] -> H+ [cytosol] + L-Valine [cytosol]
   Genes: k79_24_49

158. Xanthine transport in via proton symport
   H+ [extracellular space] + Xanthine [extracellular space] -> H+ [cytosol] + Xanthine [cytosol]
   Genes: k79_122_54

159. Xylotriose ABC transport
   ATP [cytosol] + H2O [cytosol] + Xylotriose [extracellular space] -> ADP [cytosol] + H+ [cytosol] + Phosphate [cytosol] + Xylotriose [cytosol]
   Genes: k79_14_23 and k79_63_41

160. Oligo-xylan ABC transport
   ATP [cytosol] + H2O [cytosol] + Xylan (4 backbone units, 1 glcur side chain) [extracellular space] -> ADP [cytosol] + H+ [cytosol] + Phosphate [cytosol] + Xylan (4 backbone units, 1 glcur side chain) [cytosol]
   Genes: (k79_14_23 and k79_63_41) or (k79_59_17 and k79_59_18 and k79_59_19 and k79_59_20)

161. Xylobiose ABC transport
   ATP [cytosol] + H2O [cytosol] + Xylobiose [extracellular space] -> ADP [cytosol] + H+ [cytosol] + Phosphate [cytosol] + Xylobiose [cytosol]
   Genes: k79_14_23 and k79_63_41

162. D-xylose transport via ABC system
   ATP [cytosol] + H2O [cytosol] + D-Xylose [extracellular space] -> ADP [cytosol] + H+ [cytosol] + Phosphate [cytosol] + D-Xylose [cytosol]
   Genes: k79_26_34 or (k79_14_23 and k79_63_41) or (k79_59_17 and k79_59_18 and k79_59_19 and k79_59_20)

163. D-xylose transport in via proton symport
   H+ [extracellular space] + D-Xylose [extracellular space] -> H+ [cytosol] + D-Xylose [cytosol]
   Genes: k79_56_41

164. Zinc transport via ABC system, EC 3.6.3.5
   ATP [cytosol] + H2O [cytosol] + Zinc [extracellular space] -> ADP [cytosol] + H+ [cytosol] + Phosphate [cytosol] + Zinc [cytosol]
   Genes: k79_30_50 or k79_59_19 or k79_66_21 or k79_70_14 or (k79_70_11 and k79_70_14) or (k79_70_11 and k79_70_38) or (k79_70_14 and k79_70_15)

165. Facilitated diffusion
   Folate [extracellular space] -> Folate [cytosol]
   Genes: k79_63_58 and k79_63_59 and k79_63_60

166. Acetoin transport via ABC system
   R Acetoin [extracellular space] + ATP [cytosol] + H2O [cytosol] -> R Acetoin [cytosol] + ADP [cytosol] + H+ [cytosol] + Phosphate [cytosol]
   Genes: k79_24_43 or (k79_21_19 and k79_21_20 and k79_90_26)

167. Acetoin efflux  via ABC system
   R Acetoin [cytosol] + ATP [cytosol] + H2O [cytosol] -> R Acetoin [extracellular space] + ADP [cytosol] + H+ [cytosol] + Phosphate [cytosol]
   Genes: k79_21_19 and k79_21_20 and k79_90_26

168. Choline transport via ABC system
   ATP [cytosol] + Choline [extracellular space] + H2O [cytosol] -> ADP [cytosol] + Choline [cytosol] + H+ [cytosol] + Phosphate [cytosol]
   Genes: k79_21_23 or k79_56_38 or k79_57_13 or k79_63_60 or (k79_56_38 and k79_70_14)

169. T00114b
   ATP [cytosol] + Choline [cytosol] + H2O [cytosol] -> ADP [cytosol] + Choline [extracellular space] + H+ [cytosol] + Phosphate [cytosol]

170. Cobalt (Co+2) transport via diffusion (extracellular to cytoplasm)
   Co2+ [cytosol] <-> Co2+ [extracellular space]
   Genes: k79_112_28 or k79_133_80 or k79_24_7

171. Cobalt transport via ABC system
   ATP [cytosol] + Co2+ [extracellular space] + H2O [cytosol] -> ADP [cytosol] + Co2+ [cytosol] + H+ [cytosol] + Phosphate [cytosol]
   Genes: k79_59_19 or k79_63_59 or k79_63_60 or k79_99_2 or (k79_63_58 and k79_63_59 and k79_63_60)

172. Copper transport via ABC system, EC 3.6.3.4
   ATP [cytosol] + Copper [extracellular space] + H2O [cytosol] -> ADP [cytosol] + Copper [cytosol] + H+ [cytosol] + Phosphate [cytosol]
   Genes: k79_30_34

173. Copper export via ATPase, EC 3.6.3.4
   ATP [cytosol] + Copper [cytosol] + H2O [cytosol] -> ADP [cytosol] + Copper [extracellular space] + H+ [cytosol] + Phosphate [cytosol]
   Genes: k79_30_34

174. D-methionine transport via ABC system
   ATP [cytosol] + H2O [cytosol] + D-Methionine [extracellular space] -> ADP [cytosol] + H+ [cytosol] + D-Methionine [cytosol] + Phosphate [cytosol]
   Genes: (k79_102_22 and k79_68_43) or (k79_102_20 and k79_102_21 and k79_102_22) or (k79_102_21 and k79_102_22 and k79_68_42) or (k79_150_10 and k79_150_11 and k79_43_9) or (k79_68_42 and k79_68_43 and k79_68_44)

175. Methionine antiporter
   H+ [extracellular space] + D-Methionine [cytosol] -> H+ [cytosol] + D-Methionine [extracellular space]
   Genes: k79_93_43

176. Magnesium transport via ABC system, EC 3.6.3.2
   ATP [cytosol] + H2O [cytosol] + Magnesium [extracellular space] -> ADP [cytosol] + H+ [cytosol] + Magnesium [cytosol] + Phosphate [cytosol]
   Genes: k79_112_28

177. Magnesium transport in/out via permease (no H+)
   Magnesium [cytosol] <-> Magnesium [extracellular space]
   Genes: k79_112_28 or k79_119_3 or k79_129_30 or k79_133_80 or k79_24_7

178. D-ribose transport via ABC system, EC 3.6.3.17
   ATP [cytosol] + H2O [cytosol] + D-Ribose [extracellular space] -> ADP [cytosol] + H+ [cytosol] + Phosphate [cytosol] + D-Ribose [cytosol]
   Genes: k79_26_34 or k79_68_31 or (k79_156_33 and k79_56_42) or (k79_156_34 and k79_35_3) or (k79_156_32 and k79_156_33 and k79_156_34 and k79_35_3)

179. D ribose transport out via ABC system
   ATP [cytosol] + H2O [cytosol] + D-Ribose [cytosol] -> ADP [cytosol] + H+ [cytosol] + Phosphate [cytosol] + D-Ribose [extracellular space]
   Genes: k79_26_34

Subsystem: Transport